One subsystem of AGORA2 Sarcina nov ERR1203922, a genome-scale metabolic model of Sarcina nov ERR1203922, version 2.01: 5 reactions and 9 genes.

1. S Propane 1 2 diol dehydratase, EC 4.2.1.28
   (S)-propane-1,2-diol => H2O + Propanal  (cytosol)
   Genes: ERR1203922.contigs.RAST.CDS.1950 or ERR1203922.contigs.RAST.CDS.1952 or ERR1203922.contigs.RAST.CDS.1951
   MetaNetX MNXR7633

2. Acetoacetyl Coenzyme A:Acetate Coa-Transferase, EC 6.2.1.16
   Acetoacetate + ATP + CoA => Acetoacetyl-CoA + AMP + Diphosphate  (cytosol)
   Genes: unknown gene and (ERR1203922.contigs.RAST.CDS.305 or ERR1203922.contigs.RAST.CDS.301)
   Rhea 16120; KEGG R01357; MetaNetX MNXR95136

3. 2-Oxobutanoate formate lyase, EC 2.3.1.54
   2-Oxobutanoate + CoA => Formate + Propanoyl-CoA  (cytosol)
   Genes: ERR1203922.contigs.RAST.CDS.2235
   MetaNetX MNXR3938

4. Phosphate acetyltransferase, EC 2.3.1.8
   phosphate + Propanoyl-CoA => CoA + Propanoyl phosphate  (cytosol)
   Genes: ERR1203922.contigs.RAST.CDS.2766
   MetaNetX MNXR4501

5. Propionate kinase, EC 2.7.2.1
   ADP + Propanoyl phosphate <=> ATP + Propionate  (cytosol)
   Genes: ERR1203922.contigs.RAST.CDS.2767 or ERR1203922.contigs.RAST.CDS.360
   MetaNetX MNXR4375

Genes: ERR1203922.contigs.RAST.CDS.1950, ERR1203922.contigs.RAST.CDS.1952, ERR1203922.contigs.RAST.CDS.1951, ERR1203922.contigs.RAST.CDS.305, ERR1203922.contigs.RAST.CDS.301, ERR1203922.contigs.RAST.CDS.2235, ERR1203922.contigs.RAST.CDS.2767, ERR1203922.contigs.RAST.CDS.360, ERR1203922.contigs.RAST.CDS.2766

Subsystem: Propanoate metabolism